Glycine and Serine Metabolism in an organism or community that the file does not name
Subsystem of GCF_020709335.1 (pascalaldo/bigg_models_data), a genome-scale metabolic model of an organism or community that the file does not name. It holds 10 reactions and 17 genes.
The model file names no subsystems; reactions are grouped by the subsystem or pathway that their identifiers have in BiGG, VMH, KEGG or MetaCyc, so a group may be only a fragment of its pathway.

reaction | equation | compartment | EC | gene rule | PMID
Alanine glyoxylate aminotransferase  irreversible | L-Alanine + Glyoxylate ⇌ Glycine + Pyruvate | cytosol | 2.6.1.44 | CLOINNGCF_020709335_06410 | -
Glycine hydroxymethyltransferase, reversible | L-Serine + 5,6,7,8-Tetrahydrofolate ⇌ Glycine + H2O + 5,10-Methylenetetrahydrofolate | cytosol | 2.1.2.1 | CLOINNGCF_020709335_01545 | -
D-serine dehydrogenase | NADP+ + D-Serine ⇌ 2-Aminomalonate semialdehyde + H+ + NADPH | cytosol | - | CLOINNGCF_020709335_09495 | -
L-serine dehydrogenase | NADP+ + L-Serine ⇌ 2-Aminomalonate semialdehyde + H+ + NADPH | cytosol | 1.1.1.276 | CLOINNGCF_020709335_09495 | -
Glycerate kinase | ATP + (R)-Glycerate → D-Glycerate 2-phosphate + ADP + H+ | cytosol | 2.7.1.165, 2.7.1.31 | CLOINNGCF_020709335_02215 | -
Homoserine dehydrogenase  NADH   irreversible | L-Aspartate 4-semialdehyde + H+ + NADH → L-Homoserine + NAD+ | cytosol | 1.1.1.3 | CLOINNGCF_020709335_11235 | -
Phosphoglycerate dehydrogenase | 3-Phospho-D-glycerate + NAD+ → 3-Phosphohydroxypyruvate + H+ + NADH | cytosol | 1.1.1.95 | CLOINNGCF_020709335_01755 or CLOINNGCF_020709335_03290 or CLOINNGCF_020709335_05840 or CLOINNGCF_020709335_08095 or CLOINNGCF_020709335_08425 or CLOINNGCF_020709335_15315 or (CLOINNGCF_020709335_08425 and CLOINNGCF_020709335_13190) | -
Phosphoserine transaminase | 3-Phosphohydroxypyruvate + L-Glutamate → 2-Oxoglutarate + O-Phospho-L-serine | cytosol | 2.6.1.52 | CLOINNGCF_020709335_03285 | -
Phosphoserine phosphatase (L-serine) | H2O + O-Phospho-L-serine → Phosphate + L-Serine | cytosol | 3.1.3.3 | CLOINNGCF_020709335_01820 | -
L-serine deaminase | L-Serine → Ammonium + Pyruvate | cytosol | 4.3.1.15, 4.3.1.17, 4.3.1.19 | CLOINNGCF_020709335_04645 or CLOINNGCF_020709335_12245 or CLOINNGCF_020709335_18370 | -